KBase model GCF_000010425.1: Thiamine metabolism
Organism: Bifidobacterium adolescentis ATCC 15703
7 reactions and 6 genes.
The model file names no subsystems; reactions are grouped by the subsystem or pathway that their identifiers have in BiGG, VMH, KEGG or MetaCyc, so a group may be only a fragment of its pathway.

- ATP + Thiamin <-> AMP + TPP + H+ in the cytosol. ATP:thiamine diphosphotransferase (EC 2.7.6.2), encoded by BAD_RS05730.
- H2O + Thiamin <-> H+ + Toxopyrimidine + 4-Methyl-5--2-hydroxyethyl-thiazole in the cytosol. Thiamin hydrolase (EC 3.5.99.2), encoded by BAD_RS04680.
- ATP + Toxopyrimidine <-> ADP + H+ + 4-Amino-5-phosphomethyl-2-methylpyrimidine in the cytosol. ATP:4-amino-5-hydroxymethyl-2-methylpyrimidine 5-phosphotransferase (EC 2.7.1.49), encoded by thiD.
- ATP + H+ + 4-Amino-5-phosphomethyl-2-methylpyrimidine <-> ADP + 4-Amino-2-methyl-5-diphosphomethylpyrimidine in the cytosol. ATP:4-amino-2-methyl-5-phosphomethylpyrimidine phosphotransferase (EC 2.7.4.7), encoded by thiD.
- 4-Methyl-5--2-phosphoethyl-thiazole + 4-Amino-2-methyl-5-diphosphomethylpyrimidine <-> PPi + Thiamine phosphate in the cytosol. 2-methyl-4-amino-5-hydroxymethylpyrimidine-diphosphate:4-methyl-5-(2-phosphoethyl)-thiazole 2-methyl-4-aminopyridine-5-methenyltransferase (EC 2.5.1.3), encoded by BAD_RS06065.
- ATP + 4-Methyl-5--2-hydroxyethyl-thiazole <-> ADP + H+ + 4-Methyl-5--2-phosphoethyl-thiazole in the cytosol. ATP:4-methyl-5-(2-hydroxyethyl)-thiazole 2-phosphotransferase (EC 2.7.1.50), encoded by BAD_RS06060.
- Pyruvate + H+ + Glyceraldehyde3-phosphate -> CO2 + 1-deoxy-D-xylulose5-phosphate in the cytosol. 1-Deoxy-D-xylulose-5-phosphate pyruvate-lyase (carboxylating) (EC 2.2.1.7), encoded by BAD_RS02735.